L-arabinose degradation I in Lactiplantibacillus plantarum WCFS1
Subsystem of Generated from BioCyc Pathway/Genome Database (SystemsBioinformatics/pub-data), a genome-scale metabolic model of Lactiplantibacillus plantarum WCFS1. It holds 3 reactions and 3 genes.

1. L-Arabinose ketol-isomerase (ARABISOM-RXN), EC 5.3.1.4
   L-arabinopyranose => L-ribulose  (CCO-CYTOSOL)
   Genes: lp_3554
   Note: BIOCYC: ARABISOM-RXN

2. ATP:L-ribulose 5-phosphotransferase (RXN0-5116), EC 2.7.1.16
   L-ribulose + ATP => L-ribulose 5-phosphate + H+ + ADP  (CCO-CYTOSOL)
   Genes: lp_3556
   Note: BIOCYC: RXN0-5116

3. L-ribulose-5-phosphate 4-epimerase (RIBULPEPIM-RXN), EC 5.1.3.4
   L-ribulose 5-phosphate <=> D-xylulose 5-phosphate  (CCO-CYTOSOL)
   Genes: lp_3555
   Note: BIOCYC: RIBULPEPIM-RXN